Reactions with no subsystem in Salmonella enterica subsp enterica serovar Agona str 59 F 08
Subsystem of AGORA2 Salmonella enterica subsp enterica serovar Agona str 59 F 08, a genome-scale metabolic model of Salmonella enterica subsp enterica serovar Agona str 59 F 08, version 2.01. It holds 32 reactions and 22 genes.

1. ATP synthase (four protons for one ATP), periplasmatic (ATPS4pp)
   ADP [cytosol] + 4 H+ [periplasm] + phosphate [cytosol] -> ATP [cytosol] + H2O [cytosol] + 3 H+ [cytosol]

2. cytochrome oxidase bd (ubiquinol-8: 2 protons), periplasmatic (CYTBDpp)
   2 H+ [cytosol] + 0.5 O2 [cytosol] + Ubiquinol-8 [cytosol] -> H2O [cytosol] + 2 H+ [periplasm] + Ubiquinone-8 [cytosol]

3. formate dehydrogenase (quinone-8: 2 protons), periplasmatic (FDH2pp)
   Formate [cytosol] + 3 H+ [cytosol] + Ubiquinone-8 [cytosol] -> CO2 [cytosol] + 2 H+ [periplasm] + Ubiquinol-8 [cytosol]

4. Fe2 NAD oxidoreductase (FE2DH)
   2 Fe2+ + H+ + NAD+ <-> 2 Fe3+ + NADH  (cytosol)
   Genes: SA59_RS18035

5. bio1
   0.0079397 10-Formyltetrahydrofolate + 0.0079397 2-Demethylmenaquinone 8 + 0.0079397 5-Methyltetrahydrofolate + 0.0079397 acyl carrier protein + 0.0018061 Peptidoglycan polymer (n subunits) + 0.0079397 Adenosylcobalamin + 0.26756 L-alanine + 0.0079397 S-Adenosyl-L-methionine + 0.1934 L-arginine + 0.14833 L-asparagine + 0.14833 L-aspartate + 41.2914 ATP + 0.0079397 calcium(2+) + 0.0079397 Chloride + 0.0085871 cardiolipin (tetraoctadecanoyl, n-C18:0) + 0.0085871 cardiolipin (14-methyl-hexadecanoyl, anteiso-C17) + 0.0085871 cardiolipin (15-methyl-hexadecanoyl, iso-C17) + 0.0079397 CoA + 0.0079397 Co2+ + 0.025039 core oligosaccharide lipid A + 0.026124 CTP + 0.0079397 Cu2+ + 0.056954 L-cysteine + 0.012872 dATP + 0.014001 dCTP + 0.014001 dGTP + DNA replication + 0.02504 dTDP-L-rhamnose + 0.012872 dTTP + 0.0079397 FAD + 0.0079397 Fe2+ + 0.0079397 Fe3+ + 0.261 L-glutamine + 0.261 L-glutamate + 0.40933 Glycine + 0.0079397 Reduced glutathione + 0.042403 GTP + 41.257 H+ + 0.081948 L-histidine + 0.27043 L-isoleucine + 0.0079397 potassium + 0.02504 KDO(2)-lipid IV(A) with laurate + 0.34746 L-leucine + 0.3237 L-lysine + 0.1135 L-methionine + 0.0079397 magnesium + 0.0079397 Mn2+ + 0.0079397 Menaquinone 8 + 0.0079397 NAD+ + 0.0079397 NADP+ + 0.0085871 phosphatidylethanolamine (dioctadecanoyl, n-C18:0) + 0.0085871 Phosphatidylethanolamine (14-methyl-hexadecanoyl, anteiso-C17) + 0.0085871 Phosphatidylethanolamine (15-methyl-hexadecanoyl, iso-C17) + 0.0085871 Phosphatidylglycerol (dioctadecanoyl, n-C18:0) + 0.0085871 Phosphatidylglycerol (14-methyl-hexadecanoyl, anteiso-C17) + 0.0085871 Phosphatidylglycerol (15-methyl-hexadecanoyl, iso-C17) + 0.17619 L-phenylalanine + 0.0079397 Protoheme + 0.16103 L-proline + Protein biosynthesis + 0.0079397 Putrescine + 0.0079397 Pyridoxal 5-phosphate + 0.0079397 Ubiquinone-8 + 0.0079397 Riboflavin + RNA transcription + 0.21675 L-serine + 0.0079397 Siroheme + 0.0079397 sulfate + 0.0079397 Spermidine + 0.0079397 5,6,7,8-Tetrahydrofolate + 0.0079397 Thiamine diphosphate + 0.18684 L-threonine + 0.054496 L-tryptophan + 0.11104 L-tyrosine + 0.0018061 Undecaprenyl diphosphate + 0.028225 UTP + 0.30772 L-valine + 0.0079397 Zinc -> 0.0072242 Peptidoglycan polymer (n-1 subunits) + 41.257 ADP + 0.0079397 apoprotein + Produced biomass + 0.0079397 Cobinamide + 0.0079397 5,6-Dimethylbenzimidazole + 45.354 H2O + 41.2491 phosphate + 0.18489 Diphosphate  (cytosol)

6. flavin reductase (NAD) (FLVRx), EC 1.5.1.36, 1.5.1.41
   H+ + NADH + Riboflavin -> NAD+ + Reduced riboflavin  (cytosol)
   Genes: SA59_RS09170

7. frdo (FRDO), EC 1.18.1.2
   Reduced ferredoxin + NADP+ -> Oxidized ferredoxin + H+ + NADPH  (cytosol)
   Genes: SA59_RS23610 or WP_000796301.1

8. hydrogenase (ubiquinone-8: 2 protons), periplasmatic (HYD1pp)
   Hydrogen [cytosol] + 2 H+ [cytosol] + Ubiquinone-8 [cytosol] -> 2 H+ [periplasm] + Ubiquinol-8 [cytosol]

9. NADH dehydrogenase (ubiquinone-8 ) (NADH5), EC 1.6.5.3
   H+ + NADH + Ubiquinone-8 -> NAD+ + Ubiquinol-8  (cytosol)
   Genes: SA59_RS20465 or WP_000211053.1

10. NADH dehydrogenase (ubiquinone-8 & 3.5 protons), periplasmatic (NADH6pp)
   4.5 H+ [cytosol] + NADH [cytosol] + Ubiquinone-8 [cytosol] -> 3.5 H+ [periplasm] + NAD+ [cytosol] + Ubiquinol-8 [cytosol]

11. Nitrate reductase (Ubiquinol-8), periplasmatic (NO3R1pp)
   2 H+ [cytosol] + Nitrate [cytosol] + Ubiquinol-8 [cytosol] -> H2O [cytosol] + 2 H+ [periplasm] + Nitrite [cytosol] + Ubiquinone-8 [cytosol]

12. Cytochrome c nitrite reductase (NTRIR5), EC 1.7.2.2
   6 Ferricytochrome c + 2 H2O + Ammonium <-> 6 Ferrocytochrome C + 8 H+ + Nitrite  (cytosol)
   Genes: SA59_RS24035

13. Respiratory nitrate reductase, periplasmic (Ubiquinol), periplasmatic (NO3rPuqpp)
   Nitrate [periplasm] + Ubiquinol-8 [cytosol] -> H2O [periplasm] + Nitrite [periplasm] + Ubiquinone-8 [cytosol]

14. Ammonia-forming cytochrome c nitrite reductase, periplasmic (Menaquinol), periplasmatic (NO2rPmqpp)
   2 H+ [periplasm] + 3 Menaquinol 8 [cytosol] + Nitrite [periplasm] -> 2 H2O [periplasm] + 3 Menaquinone 8 [cytosol] + Ammonium [periplasm]

15. Hydrogenase (menaquinone8: 2 protons), periplasmatic (HYD2pp)
   Hydrogen [cytosol] + 2 H+ [cytosol] + Menaquinone 8 [cytosol] -> 2 H+ [periplasm] + Menaquinol 8 [cytosol]

16. Cytochrome oxidase, proton pump (Menaquinol), periplasmatic (CYOmqpp)
   4 H+ [cytosol] + Menaquinol 8 [cytosol] + 0.5 O2 [cytosol] -> H2O [cytosol] + 4 H+ [periplasm] + Menaquinone 8 [cytosol]

17. NADH dehydrogenase (menaquinone-8 & 0 protons) (NADH10), EC 1.6.5.3
   H+ + Menaquinone 8 + NADH -> Menaquinol 8 + NAD+  (cytosol)
   Genes: SA59_RS20465 or WP_000211053.1

18. cytochrome oxidase bd (menaquinol-8: 2 protons), periplasmatic (CYTBD2pp)
   2 H+ [cytosol] + Menaquinol 8 [cytosol] + 0.5 O2 [cytosol] -> H2O [cytosol] + 2 H+ [periplasm] + Menaquinone 8 [cytosol]

19. Dimethyl sulfoxide reductase (Menaquinol 8) (DMSOR1), EC 1.8.5.3
   Dimethyl sulfoxide + Menaquinol 8 -> Dimethyl sulfide + H2O + Menaquinone 8  (cytosol)
   Genes: (SA59_RS17290 or SA59_RS12350 or SA59_RS19385) and (SA59_RS17295 or SA59_RS12355) and (SA59_RS12360 or SA59_RS23075 or SA59_RS17300)

20. Dimethyl sulfoxide reductase (Menaquinol), periplasmatic (DMSORmqpp)
   Dimethyl sulfoxide [periplasm] + Menaquinol 8 [cytosol] -> Dimethyl sulfide [periplasm] + H2O [periplasm] + Menaquinone 8 [cytosol]

21. Nitrate reductase (Menaquinol-8), periplasmatic (NO3R2pp)
   2 H+ [cytosol] + Menaquinol 8 [cytosol] + Nitrate [cytosol] -> H2O [cytosol] + 2 H+ [periplasm] + Menaquinone 8 [cytosol] + Nitrite [cytosol]

22. Respiratory nitrate reductase, periplasmic (Menaquinol), periplasmatic (NO3rPmqpp)
   Menaquinol 8 [cytosol] + Nitrate [periplasm] -> H2O [periplasm] + Menaquinone 8 [cytosol] + Nitrite [periplasm]

23. Ammonia-forming cytochrome c nitrite reductase, periplasmic (Ubiquinol), periplasmatic (NO2rPuqpp)
   2 H+ [periplasm] + Nitrite [periplasm] + 3 Ubiquinol-8 [cytosol] -> 2 H2O [periplasm] + Ammonium [periplasm] + 3 Ubiquinone-8 [cytosol]

24. Trimethylamine N-oxide reductase (menaquinol 8) (TMAOR1), EC 1.6.6.9
   H+ + Menaquinol 8 + Trimethylamine N-oxide -> H2O + Menaquinone 8 + trimethylamine  (cytosol)
   Genes: (SA59_RS17290 or SA59_RS19385 or SA59_RS12350) and (SA59_RS23075 or SA59_RS17300 or SA59_RS12360) and (SA59_RS17295 or SA59_RS12355)

25. Trimethylamine N-oxide reductase menaquinol 8 (extracellular) irreversible, periplasmatic (TMAOR1epp)
   H+ [periplasm] + Menaquinol 8 [cytosol] + Trimethylamine N-oxide [periplasm] -> H2O [periplasm] + Menaquinone 8 [cytosol] + trimethylamine [periplasm]

26. Trimethylamine N-oxide reductase demethylmenaquinol 8 (extracellular), periplasmatic (TMAOR2epp)
   2-Demethylmenaquinol 8 [cytosol] + H+ [periplasm] + Trimethylamine N-oxide [periplasm] <-> 2-Demethylmenaquinone 8 [cytosol] + H2O [periplasm] + trimethylamine [periplasm]

27. Hydrogenase (Demethylmenaquinone-8: 2 protons) (HYD3), EC 1.12.99.6
   2-Demethylmenaquinone 8 + Hydrogen -> 2-Demethylmenaquinol 8  (cytosol)
   Genes: (SA59_RS19185 or SA59_RS15695 or SA59_RS11350) and (SA59_RS11365 or SA59_RS15690 or SA59_RS19180)

28. Dimethyl sulfoxide reductase (Demethylmenaquinol 8) (DMSOR2), EC 1.8.5.3
   2-Demethylmenaquinol 8 + Dimethyl sulfoxide -> 2-Demethylmenaquinone 8 + Dimethyl sulfide + H2O  (cytosol)
   Genes: (SA59_RS23075 or SA59_RS17300 or SA59_RS12360) and (SA59_RS12355 or SA59_RS17295) and (SA59_RS19385 or SA59_RS12350 or SA59_RS17290)

29. NADH dehydrogenase (demethylmenaquinone-8 & 0 protons) (NADH9), EC 1.6.5.3
   2-Demethylmenaquinone 8 + H+ + NADH -> 2-Demethylmenaquinol 8 + NAD+  (cytosol)
   Genes: SA59_RS20465 or WP_000211053.1

30. Dimethyl sulfoxide reductase (2-demethylmenaquinone), periplasmatic (DMSORdmqpp)
   2-Demethylmenaquinol 8 [cytosol] + Dimethyl sulfoxide [periplasm] -> 2-Demethylmenaquinone 8 [cytosol] + Dimethyl sulfide [periplasm] + H2O [periplasm]

31. Trimethylamine N-oxide reductase (demethylmenaquinol 8) (TMAOR2), EC 1.6.6.9
   2-Demethylmenaquinol 8 + H+ + Trimethylamine N-oxide -> 2-Demethylmenaquinone 8 + H2O + trimethylamine  (cytosol)
   Genes: (SA59_RS17290 or SA59_RS19385 or SA59_RS12350) and (SA59_RS12360 or SA59_RS17300 or SA59_RS23075) and (SA59_RS17295 or SA59_RS12355)

32. sn-glycerol 3-phosphate:quinone oxidoreductase (SNG3PQOR)
   Glycerol 3-phosphate + Chinone <-> Dihydroxyacetone phosphate + Hydroquinone  (cytosol)
   Genes: WP_000448178.1

Genes: SA59_RS17290, SA59_RS12350, SA59_RS19385, SA59_RS17295, SA59_RS12355, SA59_RS12360, SA59_RS23075, SA59_RS17300, SA59_RS18035, SA59_RS09170, SA59_RS23610, WP_000796301.1, SA59_RS19185, SA59_RS15695, SA59_RS11350, SA59_RS11365, SA59_RS15690, SA59_RS19180, SA59_RS20465, WP_000211053.1, SA59_RS24035, WP_000448178.1